Cardiolipin Biosynthesis CL(16:0/20:0/a-25:0/a-25:0) (SMP0206961)

Organism: Homo sapiens
Category: Metabolite Pathway / Metabolic

Summary:
Cardiolipin (CL) is an important component of the inner mitochondrial membrane where it constitutes about 20% of the total lipid composition. It is essential for the optimal function of numerous enzymes that are involved in mitochondrial energy metabolism (Wikipedia). Cardiolipin biosynthesis occurs mainly in the mitochondria, but there also exists an alternative synthesis route for CDP-diacylglycerol that takes place in the endoplasmic reticulum. This second route may supplement this pathway. All membrane-localized enzymes are coloured dark green in the image. First, dihydroxyacetone phosphate (or glycerone phosphate) from glycolysis is used by the cytosolic enzyme glycerol-3-phosphate dehydrogenase [NAD(+)] to synthesize sn-glycerol 3-phosphate. Second, the mitochondrial outer membrane enzyme glycerol-3-phosphate acyltransferase esterifies an acyl-group to the sn-1 position of sn-glycerol 3-phosphate to form 1-acyl-sn-glycerol 3-phosphate (lysophosphatidic acid or LPA). Third, the enzyme 1-acyl-sn-glycerol-3-phosphate acyltransferase converts LPA into phosphatidic acid (PA or 1,2-diacyl-sn-glycerol 3-phosphate) by esterifying an acyl-group to the sn-2 position of the glycerol backbone. PA is then transferred to the inner mitochondrial membrane to continue cardiolipin synthesis. Fourth, magnesium-dependent phosphatidate cytidylyltransferase catalyzes the conversion of PA into CDP-diacylglycerol. Fifth, CDP-diacylglycerol--glycerol-3-phosphate 3-phosphatidyltransferase synthesizes phosphatidylglycerophosphate (PGP). Sixth, phosphatidylglycerophosphatase and protein-tyrosine phosphatase dephosphorylates PGP to form phosphatidylglycerol (PG). Last, cardiolipin synthase catalyzes the synthesis of cardiolipin by transferring a phosphatidyl group from a second CDP-diacylglycerol to PG. It requires a divalent metal cation cofactor.

References:
PMID 16678169, PMID 21173190, PMID 22409430, PMID 16460752, PMID 24549054, PMID 7772607, PMID 14702039, PMID 17974005